One subsystem of Path2Models BMID000000141374, a genome-scale metabolic model of Bacillus weihenstephanensis (strain KBAB4): 34 reactions and 60 genes.
The model assigns no subsystems; reactions are grouped by the KEGG pathway of their KEGG reaction, so a group may be only a fragment of its pathway. Arrows are two-way because the pipeline did not curate directions.

1. UDP-glucose 4-epimerase, EC 5.1.3.2
   UDP-D-glucose(2-) <=> UDP-alpha-D-galactose  (intracellular)
   Genes: BcerKBAB4_0257 or BcerKBAB4_0424 or BcerKBAB4_5056 or BcerKBAB4_5068 or BcerKBAB4_5244 or BcerKBAB4_5669 or MetaCyc_GHRU_5200_MONOMER or MetaCyc_GHRU_5388_MONOMER

2. UDP-glucose:alpha-D-galactose-1-phosphate uridylyltransferase, EC 2.7.7.12
   alpha-D-galactose 1-phosphate(2-) + UDP-D-glucose(2-) <=> alpha-D-glucose 1-phosphate(2-) + UDP-alpha-D-galactose  (intracellular)

3. alpha-D-Glucose 1-phosphate 1,6-phosphomutase, EC 5.4.2.10, 5.4.2.2, 5.4.2.5, 5.4.2.6, 5.4.2.8
   alpha-D-glucose 6-phosphate(2-) <=> alpha-D-glucose 1-phosphate(2-)  (intracellular)
   Genes: BcerKBAB4_4741 or MetaCyc_GHRU_4884_MONOMER

4. UTP:alpha-D-glucose-1-phosphate uridylyltransferase, EC 2.7.7.9
   H(+) + diphosphate(3-) + UDP-D-glucose(2-) <=> H(+) + UTP (3-) + alpha-D-glucose 1-phosphate(2-)  (intracellular)
   Genes: BcerKBAB4_4740 or BcerKBAB4_5071 or BcerKBAB4_5423 or MetaCyc_GHRU_4883_MONOMER or MetaCyc_GHRU_5215_MONOMER

5. ATP:alpha-D-glucose-1-phosphate adenylyltransferase, EC 2.7.7.27
   H(+) + ATP + alpha-D-glucose 1-phosphate(2-) <=> diphosphate(3-) + ADP-D-glucose  (intracellular)
   Genes: BcerKBAB4_4708 or BcerKBAB4_4709 or MetaCyc_GHRU_4827_MONOMER or MetaCyc_GHRU_4826_MONOMER

6. GTP:alpha-D-mannose-1-phosphate guanylyltransferase, EC 2.7.7.13
   H(+) + GTP + alpha-D-mannose 1-phosphate(2-) <=> diphosphate(3-) + GDP-alpha-D-mannose  (intracellular)
   Genes: BcerKBAB4_4120

7. GDP:D-mannose-1-phosphate guanylyltransferase, EC 2.7.7.22
   H(+) + GDP-alpha-D-mannose + phosphate <=> H(+) + GDP(2-) + alpha-D-mannose 1-phosphate(2-)  (intracellular)
   Genes: BcerKBAB4_4120

8. D-mannose 6-phosphate 1,6-phosphomutase, EC 5.4.2.8
   alpha-D-mannose 1-phosphate(2-) <=> D-mannopyranose 6-phosphate(2-)  (intracellular)
   Genes: BcerKBAB4_4120

9. GDP-D-mannose:NAD+ 6-oxidoreductase, EC 1.1.1.132
   H2O + 2 NAD(+) + GDP-alpha-D-mannose <=> 3 H(+) + 2 NADH(2-) + GDP-D-mannuronate  (intracellular)
   Genes: MetaCyc_GHRU_5664_MONOMER or MetaCyc_GHRU_496_MONOMER

10. UDP-glucose:NAD+ 6-oxidoreductase, EC 1.1.1.22
   H2O + UDP-D-glucose(2-) + 2 NAD(+) <=> 3 H(+) + 2 NADH(2-) + UDP-alpha-D-glucuronate(3-)  (intracellular)
   Genes: BcerKBAB4_4994 or BcerKBAB4_5066 or BcerKBAB4_5424 or MetaCyc_GHRU_5664_MONOMER or MetaCyc_GHRU_496_MONOMER or MetaCyc_GHRU_5138_MONOMER or MetaCyc_GHRU_5210_MONOMER or MetaCyc_GHRU_5828_MONOMER

11. UDP-N-acetylmuramate:NADP+ oxidoreductase, EC 1.1.1.158
   H(+) + NADH(2-) + UDP-N-acetyl-3-O-(1-carboxylatovinyl)-alpha-D-glucosamine <=> UDP-N-acetyl-alpha-D-muramate + NAD(+)  (intracellular)
   Genes: BcerKBAB4_3736 or BcerKBAB4_4899

12. UDP-N-acetylmuramate:NADP+ oxidoreductase, EC 1.1.1.158
   H(+) + UDP-N-acetyl-3-O-(1-carboxylatovinyl)-alpha-D-glucosamine + NADPH <=> NADP(+) + UDP-N-acetyl-alpha-D-muramate  (intracellular)
   Genes: BcerKBAB4_3736 or BcerKBAB4_4899 or MetaCyc_GHRU_3851_MONOMER or MetaCyc_GHRU_5042_MONOMER

13. UDP-glucuronate 4-epimerase, EC 5.1.3.6
   UDP-alpha-D-galacturonate <=> UDP-alpha-D-glucuronate(3-)  (intracellular)
   Genes: BcerKBAB4_5065

14. UTP:N-acetyl-alpha-D-glucosamine-1-phosphate uridylyltransferase, EC 2.7.7.23
   H(+) + diphosphate(3-) + UDP-N-acetyl-alpha-D-glucosamine(2-) <=> H(+) + UTP (3-) + N-acetyl-alpha-D-glucosamine 1-phosphate(2-)  (intracellular)
   Genes: BcerKBAB4_0044 or MetaCyc_GHRU_56_MONOMER

15. Acetyl-CoA:D-glucosamine-1-phosphate N-acetyltransferase, EC 2.3.1.157
   H(+) + CoA + N-acetyl-alpha-D-glucosamine 1-phosphate(2-) <=> acetyl-CoA(4-) + alpha-D-glucosamine 1-phosphate(1-)  (intracellular)
   Genes: BcerKBAB4_0044 or MetaCyc_GHRU_56_MONOMER

16. acetyl-CoA:D-glucosamine-6-phosphate N-acetyltransferase, EC 2.3.1.4
   H(+) + CoA + N-acetyl-D-glucosamine 6-phosphate <=> acetyl-CoA(4-) + 2-ammonio-2-deoxy-D-glucopyranose 6-phosphate(1-)  (intracellular)
   Genes: BcerKBAB4_3884

17. L-glutamine:D-fructose-6-phosphate isomerase (deaminating), EC 2.6.1.16
   L-glutamine zwitterion + beta-D-fructofuranose 6-phosphate(2-) <=> 2-ammonio-2-deoxy-D-glucopyranose 6-phosphate(1-) + L-glutamate  (intracellular)
   Genes: BcerKBAB4_0152 or BcerKBAB4_3883 or MetaCyc_GHRU_193_MONOMER

18. D-glucosamine-6-phosphate aminohydrolase (ketol isomerizing), EC 3.5.99.6
   H2O + 2-ammonio-2-deoxy-D-glucopyranose 6-phosphate(1-) <=> NH4(+) + beta-D-fructofuranose 6-phosphate(2-)  (intracellular)
   Genes: BcerKBAB4_3883 or BcerKBAB4_0152 or MetaCyc_GHRU_3998_MONOMER

19. alpha-D-Glucose 6-phosphate ketol-isomerase, EC 5.3.1.9
   beta-D-fructofuranose 6-phosphate(2-) <=> alpha-D-glucose 6-phosphate(2-)  (intracellular)
   Genes: BcerKBAB4_4720 or MetaCyc_GHRU_4863_MONOMER

20. Protein-N(pai)-phosphohistidine:sugar N(pai)-phosphotransferase, EC 2.7.1.69
   2 H(+) + alpha-D-glucose 6-phosphate(2-) + Protein histidine <=> D-glucopyranose + Protein N(pi)-phospho-L-histidine  (intracellular)
   Genes: BcerKBAB4_0353 or BcerKBAB4_5118

21. Protein-N(pai)-phosphohistidine:sugar N(pai)-phosphotransferase, EC 2.7.1.69
   2 H(+) + N-acetyl-beta-muramate 6-phosphate + Protein histidine <=> N-acetylmuramate + Protein N(pi)-phospho-L-histidine  (intracellular)
   Genes: BcerKBAB4_5118

22. Protein-N(pai)-phosphohistidine:sugar N(pai)-phosphotransferase, EC 2.7.1.69
   2 H(+) + 2-ammonio-2-deoxy-D-glucopyranose 6-phosphate(1-) + Protein histidine <=> 2-ammonio-2-deoxy-D-glucopyranose + Protein N(pi)-phospho-L-histidine  (intracellular)
   Genes: BcerKBAB4_3879

23. Protein-N(pai)-phosphohistidine:sugar N(pai)-phosphotransferase, EC 2.7.1.69
   2 H(+) + N-acetyl-D-glucosamine 6-phosphate + Protein histidine <=> N-acetyl-D-glucosamine + Protein N(pi)-phospho-L-histidine  (intracellular)
   Genes: BcerKBAB4_0418

24. D-Mannitol:NAD+ 2-oxidoreductase, EC 3.2.1.14
   H2O + chitin <=> N-acetyl-D-glucosamine + chitin  (intracellular)
   Genes: BcerKBAB4_0366 or BcerKBAB4_3490

25. [1,4-(N-Acetyl-beta-D-glucosaminyl)]n glycanohydrolase, EC 3.2.1.14
   H2O + chitin <=> N-acetyl-D-glucosaminide + chitin  (intracellular)
   Genes: BcerKBAB4_0366 or BcerKBAB4_3490

26. ATP:alpha-D-glucose 6-phosphotransferase, EC 2.7.1.1, 2.7.1.2
   H(+) + alpha-D-glucose 6-phosphate(2-) + ADP <=> ATP + alpha-D-glucose  (intracellular)
   Genes: BcerKBAB4_4116

27. Polyphosphate:D-glucose 6-phosphotransferase, EC 2.7.1.63
   an oligophosphate + alpha-D-glucose <=> an oligophosphate + alpha-D-glucose 6-phosphate(2-)  (intracellular)
   Genes: BcerKBAB4_4116

28. ATP:D-fructose 6-phosphotransferase, EC 2.7.1.1, 2.7.1.4
   H(+) + ADP + beta-D-fructofuranose 6-phosphate(2-) <=> beta-D-fructofuranose + ATP  (intracellular)

29. N-Acetyl-D-glucosamine-6-phosphate amidohydrolase, EC 3.5.1.25
   H2O + N-acetyl-D-glucosamine 6-phosphate <=> acetate + 2-ammonio-2-deoxy-D-glucopyranose 6-phosphate(1-)  (intracellular)
   Genes: BcerKBAB4_3884 or MetaCyc_GHRU_3999_MONOMER

30. D-Glucosamine 1-phosphate 1,6-phosphomutase, EC 5.4.2.10, 5.4.2.2
   alpha-D-glucosamine 1-phosphate(1-) <=> 2-ammonio-2-deoxy-D-glucopyranose 6-phosphate(1-)  (intracellular)
   Genes: BcerKBAB4_0151 or MetaCyc_GHRU_192_MONOMER

31. UDP-N-acetyl-D-glucosamine 2-epimerase, EC 3.2.1.-, 3.2.1.183, 5.1.3.14
   H2O + UDP-N-acetyl-alpha-D-glucosamine(2-) <=> H(+) + UDP + N-acetyl-alpha-D-mannosamine  (intracellular)
   Genes: BcerKBAB4_4993

32. UDP-N-acetyl-D-glucosamine 2-epimerase, EC 5.1.3.14
   UDP-N-acetyl-alpha-D-glucosamine(2-) <=> UDP-N-acetyl-alpha-D-mannosamine  (intracellular)
   Genes: BcerKBAB4_4993 or MetaCyc_GHRU_5137_MONOMER

33. Phosphoenolpyruvate:UDP-N-acetyl-D-glucosamine 1-carboxyvinyl-transferase, EC 2.5.1.7
   UDP-N-acetyl-alpha-D-glucosamine(2-) + phosphoenolpyruvate <=> UDP-N-acetyl-3-O-(1-carboxylatovinyl)-alpha-D-glucosamine + phosphate  (intracellular)
   Genes: BcerKBAB4_5085 or BcerKBAB4_5132 or MetaCyc_GHRU_5229_MONOMER or MetaCyc_GHRU_5276_MONOMER

34. N-acetylmuramate 6-phosphate hydro-lyase (N-acetyl-D-glucosamine 6-phosphate forming), EC 4.2.1.126
   (R)-lactate + N-acetyl-D-glucosamine 6-phosphate <=> N-acetyl-beta-muramate 6-phosphate + H2O  (intracellular)
   Genes: BcerKBAB4_0732 or MetaCyc_GHRU_847_MONOMER

Subsystem: Amino sugar and nucleotide sugar metabolism